Phospholipid Biosynthesis CL(19:0cycw7/16:0/19:0cycw7/17:0cycw7) (SMP0001388, PW001372)

Organism: Escherichia coli
Category: Metabolite Pathway / Metabolic

Summary
Phospholipids are membrane components in E. coli. The major phospholipids of E. coli are phosphatidylethanolamine, phosphatidylglycerol, and cardiolipin. All phospholipids contain sn-glycerol-3-phosphate esterified with fatty acids at the sn-1 and sn-2 positions. The reaction starts from a glycerone phosphate (dihydroxyacetone phosphate) produced in glycolysis. The glycerone phosphate is transformed into an sn-glycerol 3-phosphate (glycerol 3 phosphate) by NADPH-driven glycerol-3-phosphate dehydrogenase. sn-Glycerol 3-phosphate is transformed to a 1-acyl-sn-glycerol 3-phosphate (lysophosphatidic acid). This can be achieved by an sn-glycerol-3-phosphate acyltransferase that interacts either with a long-chain acyl-CoA or with an acyl-[acp]. The 1-acyl-sn-glycerol 3-phosphate is transformed into a 1,2-diacyl-sn-glycerol 3-phosphate (phosphatidic acid) through a 1-acylglycerol-3-phosphate O-acyltransferase. This compound is then converted into a CPD-diacylglycerol through a CTP phosphatidate cytididyltransferase. CPD-diacylglycerol can be transformed either into an L-1-phosphatidylserine or an L-1-phosphatidylglycerol-phosphate through a phosphatidylserine synthase or a phosphatidylglycerophosphate synthase, respectively. The L-1-phosphatidylserine transforms into L-1-phosphatidylethanolamine through a phosphatidylserine decarboxylase. On the other hand, L-1-phosphatidylglycerol-phosphate gets transformed into an L-1-phosphatidyl-glycerol through a phosphatidylglycerophosphatase. These 2 products combine to produce a cardiolipin and an ethanolamine. The L-1 phosphatidyl-glycerol can also interact with cardiolipin synthase resulting in a glycerol and a cardiolipin.

Proteins
1-acyl-sn-glycerol-3-phosphate acyltransferase (plsC, P26647); Glycerol-3-phosphate dehydrogenase [NAD(P)+] (gpsA, P0A6S7); Phosphatidylglycerophosphatase A (pgpA, P18200); CDP-diacylglycerol--serine O-phosphatidyltransferase (pssA, P23830); Acyl carrier protein (acpP, P0A6A8); Glycerol-3-phosphate acyltransferase (plsB, P0A7A7); CDP-diacylglycerol--glycerol-3-phosphate 3-phosphatidyltransferase (pgsA, P0ABF8); cardiolipin synthase c (clsC, P75919); Phosphatidate cytidylyltransferase (cdsA, P0ABG1); Phosphatidylserine decarboxylase proenzyme (psd, P0A8K1); Phosphatidylglycerophosphatase B (pgpB, P0A924)

Metabolites
CDP-DG(19:0cycv8c/16:0); CDP-DG(19:0cycv8c/17:0cycw7c); CL(19:0cycv8c/16:0/19:0cycv8c/17:0cycw7c); Carbon dioxide; Coenzyme A; Cytidine monophosphate; Cytidine triphosphate; DG(19:0cycv8c/16:0/0:0); DG(19:0cycv8c/17:0cycw7c/0:0); DG(19:1(9Z)/18:1(9Z)/0:0); Dihydroxyacetone phosphate; Ethanolamine; Glycerol 3-phosphate; Hydrogen Ion; L-Serine; LPA(18:1(9Z)/0:0); NADP; NADPH; Octadecenoyl-CoA (N-C18:1CoA); PE(19:0cycv8c/17:0cycw7c); PG(19:0cycv8c/16:0); PGP(19:0cycv8c/16:0); PS(19:0cycv8c/17:0cycw7c); Phosphate; Pyrophosphate; Stearoyl-CoA; Water

Reactions
1. Dihydroxyacetone phosphate + Hydrogen Ion + NADPH => NADP + Glycerol 3-phosphate; catalysed by glycerol-3-phosphate dehydrogenase (aerobic) (gpsA); EC 1.1.1.94
2. Acyl carrier protein (acpP) + Glycerol 3-phosphate => Acyl carrier protein (acpP) + LPA(18:1(9Z)/0:0); catalysed by Glycerol-3-phosphate acyltransferase (plsB)
3. LPA(18:1(9Z)/0:0) + Stearoyl-CoA => Coenzyme A + DG(19:1(9Z)/18:1(9Z)/0:0); catalysed by 1-acyl-sn-glycerol-3-phosphate acyltransferase (plsC)
4. Acyl carrier protein (acpP) + LPA(18:1(9Z)/0:0) => Acyl carrier protein (acpP) + DG(19:1(9Z)/18:1(9Z)/0:0); catalysed by 1-acyl-sn-glycerol-3-phosphate acyltransferase (plsC)
5. Octadecenoyl-CoA (N-C18:1CoA) + Glycerol 3-phosphate => Coenzyme A + LPA(18:1(9Z)/0:0); catalysed by Glycerol-3-phosphate acyltransferase (plsB)
6. Cytidine triphosphate + Hydrogen Ion + 2 DG(19:0cycv8c/16:0/0:0) => 2 CDP-DG(19:0cycv8c/16:0) + Pyrophosphate; catalysed by Phosphatidate cytidylyltransferase (cdsA)
7. 2 CDP-DG(19:0cycv8c/16:0) + Glycerol 3-phosphate => Cytidine monophosphate + Hydrogen Ion + 2 PGP(19:0cycv8c/16:0); catalysed by CDP-diacylglycerol--glycerol-3-phosphate 3-phosphatidyltransferase (pgsA)
8. Water + PGP(19:0cycv8c/16:0) => PG(19:0cycv8c/16:0) + Phosphate; catalysed by phosphatidylglycerophosphatase (pgpB, pgpA)
9. DG(19:0cycv8c/17:0cycw7c/0:0) + Cytidine triphosphate + Hydrogen Ion => CDP-DG(19:0cycv8c/17:0cycw7c) + Pyrophosphate; catalysed by Phosphatidate cytidylyltransferase (cdsA)
10. CDP-DG(19:0cycv8c/17:0cycw7c) + L-Serine => Cytidine monophosphate + PS(19:0cycv8c/17:0cycw7c) + Hydrogen Ion; catalysed by CDP-diacylglycerol--serine O-phosphatidyltransferase (pssA)
11. PS(19:0cycv8c/17:0cycw7c) + Hydrogen Ion => Carbon dioxide + PE(19:0cycv8c/17:0cycw7c); catalysed by Phosphatidylserine decarboxylase proenzyme (psd)
12. PG(19:0cycv8c/16:0) + PE(19:0cycv8c/17:0cycw7c) => Ethanolamine + CL(19:0cycv8c/16:0/19:0cycv8c/17:0cycw7c); catalysed by cardiolipin synthase c (clsC); EC 2.7.8.-

Linked pathways
glycolysis and pyruvate dehydrogenase (SMP00807)

References
PMID 26443744, PMID 8041620, PMID 9278503, PMID 16738553, PMID 10074094, PMID 6251087, PMID 6997313, PMID 1557036, PMID 2995358, PMID 2002065, PMID 9205837, PMID 3042771, PMID 7610040, PMID 3003065, PMID 8195097, PMID 9097040, PMID 2846511, PMID 8940025